# Vancomycin resistance - Streptomyces sp. TN58
KEGG pathway sttn01502
Organism: Streptomyces sp. TN58 (Prokaryotes > Bacteria > Actinomycetota > Streptomyces)
Projected from a reference pathway through KEGG orthologs, so not all of it need apply to this organism.
Class: Human Diseases > Drug resistance: antimicrobial

[Interactions and regulation (reference wiring, genes placed by orthology)]
* Vancomycin is linked to BSL84_01230 [vanSAc] (relation type not given).
* BSL84_01230 [vanSAc] activates BSL84_01225 [vanRAc] by phosphorylation.
* BSL84_01225 [vanRAc] induces expression of BSL84_05580 [vanX].

[Genes]
* BSL84_01230: two-component sensor histidine kinase [K18351; EC 2.7.13.3]
* BSL84_01225: DNA-binding response regulator [K18352]
* BSL84_05580: D-alanyl-D-alanine dipeptidase [K08641; EC 3.4.13.22]
* BSL84_23895: D-alanine--D-alanine ligase A [K01921; EC 6.3.2.4]
* BSL84_20165: alanine racemase [K01775; EC 5.1.1.1]
* BSL84_09130: UDP-N-acetylmuramoyl-tripeptide--D-alanyl-D-alanine ligase [K01929; EC 6.3.2.10]
* BSL84_09125: phospho-N-acetylmuramoyl-pentapeptide-transferase [K01000; EC 2.7.8.13]
* BSL84_09110: undecaprenyldiphospho-muramoylpentapeptide beta-N-acetylglucosaminyltransferase [K02563; EC 2.4.1.227]
* BSL84_10025: hypothetical protein [K18353]
